# Secondary bile acid biosynthesis - Mycolicibacterium smegmatis INHR1
KEGG pathway msn00121
Organism: Mycolicibacterium smegmatis INHR1 (Prokaryotes > Bacteria > Actinomycetota > Mycolicibacterium)
The steps and any description are KEGG's general ones. This genome's genes are matched to them by orthology.
Class: Metabolism > Lipid metabolism

Genes:
LI99_27620: short-chain dehydrogenase [K00076; EC 1.1.1.159]
LI99_01600: AMP-dependent synthetase [K15868; EC 6.2.1.7]
